# Starch and sucrose metabolism - Corynebacterium pseudotuberculosis Cp162
KEGG pathway cou00500
Organism: Corynebacterium pseudotuberculosis Cp162 (Prokaryotes > Bacteria > Actinomycetota > Corynebacterium)
The steps and any description are KEGG's general ones. This genome's genes are matched to them by orthology.
Class: Metabolism > Carbohydrate metabolism

Glycogen degradation, glycogen => glucose-6P (module M00855, complete in this genome)
1) Starch => D-Glucose 1-phosphate. Starch + Orthophosphate <=> Amylose + D-Glucose 1-phosphate (R02111, EC 2.4.1.1). Catalysed by glycogen phosphorylase: glgP (CP162_04325); 4-alpha-glucanotransferase: malQ (CP162_07850); pullulanase: pulA (CP162_03590).
2) D-Glucose 1-phosphate <=> D-Glucose 6-phosphate (R08639, EC 5.4.2.2). Catalysed by phosphoglucomutase: CP162_08715.

Trehalose biosynthesis, D-glucose-1P => trehalose (module M00565, partly present)
1) D-Glucose 1-phosphate => ADP-glucose. ATP + D-Glucose 1-phosphate <=> Diphosphate + ADP-glucose (R00948, EC 2.7.7.27). Catalysed by glucose-1-phosphate adenylyltransferase: glgC (CP162_07150).
2) ADP-glucose => Amylose. Reaction R02421. No gene is listed for this step.
3) Amylose <=> Starch (R02110, EC 2.4.1.18). Catalysed by 1,4-alpha-glucan branching enzyme: glgB (CP162_06805).
4) Starch => Maltodextrin. Starch + n H2O <=> (n+1) Maltodextrin (R11261, EC 3.2.1.68). Catalysed by isoamylase: glgX (CP162_04225).
5) Maltodextrin <=> 1-alpha-D-[(1->4)-alpha-D-Glucosyl](n-1)-alpha-D-glucopyranoside. Reaction R01824. No gene is listed for this step.
6) 1-alpha-D-[(1->4)-alpha-D-Glucosyl](n-1)-alpha-D-glucopyranoside => alpha,alpha-Trehalose. Reaction R11256. No gene is listed for this step.

Further reactions
D-Glucose 1-phosphate => UDP-glucose. UTP + D-Glucose 1-phosphate <=> Diphosphate + UDP-glucose (R00289, EC 2.7.7.9). Catalysed by UTP--glucose-1-phosphate uridylyltransferase: CP162_03415.
D-Glucose => D-Glucose 6-phosphate. ATP + D-Glucose <=> ADP + D-Glucose 6-phosphate (R00299, EC 2.7.1.2). Catalysed by glucokinase: CP162_10620, CP162_03980.
D-Glucose 6-phosphate <=> D-Fructose 6-phosphate (R00771, EC 5.3.1.9). Catalysed by glucose-6-phosphate isomerase: CP162_03270.
UDP-glucose + D-Glucose 6-phosphate => alpha,alpha'-Trehalose 6-phosphate. UDP-glucose + alpha-D-Glucose 6-phosphate <=> UDP + alpha,alpha'-Trehalose 6-phosphate (R02737, EC 2.4.1.15). Catalysed by trehalose 6-phosphate synthase: CP162_09080.
alpha,alpha'-Trehalose 6-phosphate => alpha,alpha-Trehalose. alpha,alpha'-Trehalose 6-phosphate + H2O <=> alpha,alpha-Trehalose + Orthophosphate (R02778, EC 3.1.3.12). Catalysed by trehalose 6-phosphate phosphatase: otsB (CP162_09090).
alpha,alpha-Trehalose => alpha,alpha'-Trehalose 6-phosphate. alpha,alpha-Trehalose + Protein N(pi)-phospho-L-histidine <=> alpha,alpha'-Trehalose 6-phosphate + Protein histidine (R02780, EC 2.7.1.201). Catalysed by sugar PTS system EIIA component: CP162_00765.
D-Glucose 1-phosphate + ADP-glucose => alpha-Maltose 1-phosphate. ADP-glucose + D-Glucose 1-phosphate <=> ADP + alpha-Maltose 1-phosphate (R11530, EC 2.4.1.342). Catalysed by alpha-maltose-1-phosphate synthase: glgA (CP162_07155).
alpha-Maltose 1-phosphate => Amylose. alpha-Maltose 1-phosphate + Amylose(n) <=> Orthophosphate + Amylose(n+2) (R09994, EC 2.4.99.16). Catalysed by starch synthase (maltosyl-transferring): CP162_06800.
Maltose => D-Glucose. Maltose + H2O <=> 2 D-Glucose (R00028, EC 3.2.1.20). Catalysed by alpha-glucosidase: CP162_00300.
Maltose => Maltose 6'-phosphate. Protein N(pi)-phospho-L-histidine + Maltose <=> Protein histidine + Maltose 6'-phosphate (R04111, EC 2.7.1.208). Catalysed by sugar PTS system EIIA component: CP162_00765.
Maltose => D-Glucose + Amylose. Amylose + n D-Glucose <=> n Maltose (R05196, EC 2.4.1.25). Catalysed by 4-alpha-glucanotransferase: malQ.
Sucrose => D-Glucose + D-Fructose. Sucrose + H2O <=> D-Fructose + D-Glucose (R00801, EC 3.2.1.20, 3.2.1.26). Catalysed by alpha-glucosidase: CP162_00300; beta-fructofuranosidase: CP162_07165.
Sucrose 6-phosphate => D-Fructose + D-Glucose 6-phosphate. Sucrose 6-phosphate + H2O <=> D-Fructose + D-Glucose 6-phosphate (R03921, EC 3.2.1.26). Catalysed by beta-fructofuranosidase: CP162_07165.

Compounds on the reference map, across all species
UDP-glucose; D-Glucose; D-Fructose 6-phosphate; Sucrose; D-Glucose 6-phosphate; D-Fructose; D-Glucose 1-phosphate; Cellobiose; Maltose; Isomaltose; Starch; Dextran; GDP-glucose; ADP-glucose; CDP-glucose; beta-D-Glucose 1-phosphate; alpha,alpha'-Trehalose 6-phosphate; Amylose; Dextrin; Cellulose; beta-D-Glucoside; 1,3-beta-D-Glucan; Cyclomaltodextrin; alpha,alpha-Trehalose; alpha-D-Glucose 1,6-bisphosphate; Levanbiose; Cellodextrin; Maltodextrin; Sucrose 6'-phosphate; Maltose 6'-phosphate; (2,1-beta-D-Fructosyl)n; 6-Phospho-beta-D-glucosyl-(1,4)-D-glucose; 3-Ketosucrose; Levan; 1-alpha-D-[(1->4)-alpha-D-Glucosyl](n-1)-alpha-D-glucopyranoside; Sucrose 6-phosphate; alpha-Maltose 1-phosphate

Modules complete in this genome
Glycogen degradation, glycogen => glucose-6P (M00855)

Related pathways
Glycolysis / Gluconeogenesis; Amino sugar and nucleotide sugar metabolism
